Microcystis_aeruginosa_PCC_9807_net_KBase_model (jackmeersman/ComputationalBiologyResearch): Reactions with no subsystem (part 2 of 2)
Organism: Microcystis aeruginosa PCC 9807
327 reactions and 301 genes.

reaction | equation | compartment | EC | gene rule | PMID
5-methyl-trans-hex-2-enoyl-ACP:NAD+ oxidoreductase (A-specific) | NADH + H+ + 5-methyl-trans-hex-2-enoyl-ACP -> NAD + 5-methyl-hexanoyl-ACP | cytosol_0 | 1.3.1.0 | kb|g.24954.CDS.557 | -
4-methyl-3-oxo-pentanoyl-ACP:NADP+ oxidoreductase | NADPH + H+ + 4-methyl-3-oxo-pentanoyl-ACP <-> NADP + 4-methyl-3-hydroxy-pentanoyl-ACP | cytosol_0 | 1.1.1.0 | kb|g.24954.CDS.4799 or kb|g.24954.CDS.48 or kb|g.24954.CDS.2960 or kb|g.24954.CDS.2988 or kb|g.24954.CDS.412 | -
4-methyl-3-oxo-hexanoyl-ACP:NADP+ oxidoreductase | NADPH + H+ + 4-methyl-3-oxo-hexanoyl-ACP <-> NADP + 4-methyl-3-hydroxy-hexanoyl-ACP | cytosol_0 | 1.1.1.0 | kb|g.24954.CDS.48 or kb|g.24954.CDS.4799 or kb|g.24954.CDS.2988 or kb|g.24954.CDS.2960 or kb|g.24954.CDS.412 | -
4-methyl-3-hydroxy-hexanoyl-ACP hydro-lyase | 4-methyl-3-hydroxy-hexanoyl-ACP -> 4-methyl-trans-hex-2-enoyl-ACP + H2O | cytosol_0 | 4.2.1.0 | unknown gene | -
4-methyl-trans-hex-2-enoyl-ACP:NAD+ oxidoreductase (A-specific) | NADH + H+ + 4-methyl-trans-hex-2-enoyl-ACP -> NAD + 4-methyl-hexanoyl-ACP | cytosol_0 | 1.3.1.0 | kb|g.24954.CDS.557 | -
CDP-diacylglycerol synthetase (n-C14:0) | CTP + 1,2-ditetradecanoyl-sn-glycerol 3-phosphate <-> PPi + H+ + CDP-1,2-ditetradecanoylglycerol | cytosol_0 | 2.7.7.41 | kb|g.24954.CDS.2197 | -
Phosphatidylglycerol synthase (n-C14:0) | Glycerol-3-phosphate + CDP-1,2-ditetradecanoylglycerol <-> CMP + Phosphatidylglycerophosphate ditetradecanoyl | cytosol_0 | 2.7.8.5 | kb|g.24954.CDS.3570 | -
diacylglycerol kinase (n-C14:0) | ATP + 1,2-Diacyl-sn-glycerol ditetradecanoyl <-> ADP + 1,2-ditetradecanoyl-sn-glycerol 3-phosphate | cytosol_0 | 2.7.1.107 | kb|g.24954.CDS.4375 | -
myristoyl-1-acylglycerol-3-phosphate O-acyltransferase | H+ + Myristoyl-CoA + 1-tetradecanoyl-sn-glycerol 3-phosphate -> CoA + 1,2-ditetradecanoyl-sn-glycerol 3-phosphate | cytosol_0 | 2.3.1.51 | kb|g.24954.CDS.1169 | -
anteisoheptadecanoyl-lipoteichoic acid synthesis (n=24), linked, N-acetylglucosamine substituted | 24 UDP-N-acetylglucosamine + Anteisoheptadecanoyllipoteichoic acid (n=24), linked, unsubstituted <-> 24 UDP + Anteisoheptadecanoyllipoteichoic acid (n=24), linked, N-acetyl-D-glucosamine | cytosol_0 | 2.7.8.- | kb|g.24954.CDS.1596 or kb|g.24954.CDS.1371 | -
carbamate hydro-lyase | H2O + Cyanate -> Carbamate | cytosol_0 | 4.2.1.104 | kb|g.24954.CDS.2401 | -
DNA replication | -> DNA replication | cytosol_0 | - | (kb|g.24954.CDS.1349) and (kb|g.24954.CDS.1680) and (kb|g.24954.CDS.2079) and (kb|g.24954.CDS.2257) and (kb|g.24954.CDS.1621 or kb|g.24954.CDS.3809) and (kb|g.24954.CDS.997 or kb|g.24954.CDS.5182 or kb|g.24954.CDS.355 or kb|g.24954.CDS.2058 or kb|g.24954.CDS.2944) and (kb|g.24954.CDS.1573) and (kb|g.24954.CDS.3039) and (kb|g.24954.CDS.1002 or kb|g.24954.CDS.791) and (kb|g.24954.CDS.1816) and (kb|g.24954.CDS.3531) and (kb|g.24954.CDS.4769 or kb|g.24954.CDS.4388) and (kb|g.24954.CDS.3675) and (kb|g.24954.CDS.2219) and (kb|g.24954.CDS.3803) and (kb|g.24954.CDS.2563) | -
ATP:guanidinoethyyl-methyl-phosphate phosphotransferase | ATP + Guanidinoethyl methyl phosphate <-> ADP + H+ + N'-Phosphoguanidinoethyl methyl phosphate | cytosol_0 | 2.7.3.7 | kb|g.24954.CDS.172 | -
O-Succinylbenzoyl-CoA 1,4-dihydroxy-2-naphthoate-lyase | Succinylbenzoyl-CoA -> CoA + 1-4-Dihydroxy-2-naphthoate | cytosol_0 | 4.1.3.36 | ((kb|g.24954.CDS.1766)) or ((kb|g.24954.CDS.2437)) | -
succinate dehyrdogenase | FADH2 + Ubiquinone-8 -> FAD + H+ + Ubiquinol-8 | cytosol_0 | - | (kb|g.24954.CDS.2587) and (kb|g.24954.CDS.1524) | -
rxn03463 | CMP-N-acetylneuraminate + GT1a <-> CMP + H+ + GQ1 | cytosol_0 | 2.4.99.8 | kb|g.24954.CDS.3357 | -
ATP:nucleoside-phosphate phosphotransferase | ATP + Nucleoside phosphate <-> ADP + NDP | cytosol_0 | 2.7.4.4 | kb|g.24954.CDS.996 | -
2,6-dioxo-6-phenylhexanoate:NADP+ delta2-oxidoreductase | NADP + 2,6-Dioxo-6-phenylhexanoate <-> NADPH + H+ + 2,6-Dioxo-6-phenylhexa-3-enoate | cytosol_0 | 1.3.1.40 | kb|g.24954.CDS.2372 | -
diacylglycerol kinase (n-C14:1) | ATP + 1,2-Diacyl-sn-glycerol ditetradec-7-enoyl <-> ADP + 1,2-ditetradec-7-enoyl-sn-glycerol 3-phosphate | cytosol_0 | 2.7.1.107 | kb|g.24954.CDS.4375 | -
CDP-diacylglycerol synthetase (n-C14:1) | CTP + 1,2-ditetradec-7-enoyl-sn-glycerol 3-phosphate <-> PPi + H+ + CDP-1,2-ditetradec-7-enoylglycerol | cytosol_0 | 2.7.7.41 | kb|g.24954.CDS.2197 | -
Phosphatidylglycerol synthase (n-C14:1) | Glycerol-3-phosphate + CDP-1,2-ditetradec-7-enoylglycerol <-> CMP + Phosphatidylglycerophosphate ditetradec-7-enoyl | cytosol_0 | 2.7.8.5 | kb|g.24954.CDS.3570 | -
thiomorpholine-3-carboxylate:NADP+ 5,6-oxidoreductase | NADP + Thiomorpholine 3-carboxylate <-> NADPH + H+ + 3,4-Dehydrothiomorpholine-3-carboxylate | cytosol_0 | 1.5.1.25 | kb|g.24954.CDS.2243 | -
thiomorpholine-3-carboxylate:NAD+ 5,6-oxidoreductase | NAD + Thiomorpholine 3-carboxylate <-> NADH + H+ + 3,4-Dehydrothiomorpholine-3-carboxylate | cytosol_0 | 1.5.1.25 | kb|g.24954.CDS.2243 | -
2C methyl D erythritol 2 4 cyclodiphosphate dehydratase | NADH + H+ + 2-C-methyl-D-erythritol2-4-cyclodiphosphate -> H2O + NAD + 1-Hydroxy-2-methyl-2-butenyl 4-diphosphate | cytosol_0 | - | kb|g.24954.CDS.4173 | -
rxn03185 | CMP-N-acetylneuraminate + GD1a <-> CMP + H+ + GT1b | cytosol_0 | 2.4.99.8 | kb|g.24954.CDS.3357 | -
rxn02687 | NAD + (R)-Mandelate <-> NADH + H+ + Benzoylformate | cytosol_0 | 1.1.1.379, 1.2.1.- | kb|g.24954.CDS.5090 | -
reduced riboflavin NAD oxidoreductase | NADH + 2 H+ + Riboflavin <-> NAD + Reduced riboflavin | cytosol_0 | 1.5.1.30, 1.5.1.41 | kb|g.24954.CDS.1243 | -
NAD kinase (dTTP) | NAD + TTP <-> NADP + H+ + dTDP | cytosol_0 | 2.7.1.23 | kb|g.24954.CDS.609 | -
palmitoyl-lipoteichoic acid synthesis (n=24), linked, N-acetylglucosamine substituted | 24 UDP-N-acetylglucosamine + Palmitoyllipoteichoic acid (n=24), linked, unsubstituted <-> 24 UDP + Palmitoyllipoteichoic acid (n=24), linked, N-acetyl-D-glucosamine | cytosol_0 | 2.7.8.- | kb|g.24954.CDS.1596 or kb|g.24954.CDS.1371 | -
methionyl aminopeptidase | H2O + gly-pro-L -> Glycine + L-Proline | cytosol_0 | - | ((kb|g.24954.CDS.4283 or kb|g.24954.CDS.2421)) or ((kb|g.24954.CDS.5087)) | -
(S)-2-methylbutanoyl-CoA:oxygen 2,3-oxidoreductase | O2 + 2 2-Methylbutyryl-CoA -> 2 H2O + 2 Tiglyl-CoA | cytosol_0 | 1.3.99.2 | kb|g.24954.CDS.3827 | -
FACOAL150(anteiso) | ATP + CoA + fa4 -> PPi + AMP + fa4coa | cytosol_0 | 6.2.1.3 | kb|g.24954.CDS.329 or kb|g.24954.CDS.1377 or kb|g.24954.CDS.1112 or kb|g.24954.CDS.1502 or kb|g.24954.CDS.1688 or kb|g.24954.CDS.2631 or kb|g.24954.CDS.76 or kb|g.24954.CDS.2275 or kb|g.24954.CDS.811 or kb|g.24954.CDS.207 or kb|g.24954.CDS.2287 or kb|g.24954.CDS.307 or kb|g.24954.CDS.1604 or kb|g.24954.CDS.804 or kb|g.24954.CDS.2361 | -
Precorrin 3A + Oxygen <=> Precorrin 3B | 0.5 O2 + H+ + Precorrin 3A <-> Precorrin 3B | cytosol_0 | - | kb|g.24954.CDS.2674 | -
lactate oxidation | L-Lactate + Ubiquinone-8 -> Pyruvate + Ubiquinol-8 | cytosol_0 | 1.1.2.3 | kb|g.24954.CDS.2466 | -
pyruvate ferredoxin oxidoreductase | CO2 + Acetyl-CoA + H+ + Reducedferredoxin <-> CoA + Pyruvate + Oxidizedferredoxin | cytosol_0 | 1.2.7.1 | kb|g.24954.CDS.1578 | -
D-Amino acid dehydrogenase | H2O + FAD + H+ + D-Alanine <-> NH3 + Pyruvate + FADH2 | cytosol_0 | 1.4.99.1 | kb|g.24954.CDS.5109 | -
2-Acetolactate pyruvate-lyase (carboxylating) | TPP + ALCTT <-> Pyruvate + 2-Hydroxyethyl-ThPP | cytosol_0 | 2.2.1.6 | (kb|g.24954.CDS.1398) and (kb|g.24954.CDS.3244) | -
3 deoxy D manno octulosonate D arabinose lyase pyruvate forming | D-Arabinose + Pyruvate -> KDO | cytosol_0 | 4.1.2.23 | unknown gene | -
(S)-2-Aceto-2-hydroxybutanoate pyruvate-lyase (carboxylating) | 2-Oxobutyrate + 2-Hydroxyethyl-ThPP <-> TPP + 2-Aceto-2-hydroxybutanoate | cytosol_0 | 2.2.1.6 | (kb|g.24954.CDS.3244) and (kb|g.24954.CDS.1398) | -
sulphite reductase | 3 H2O + H2S + 3 Oxidizedferredoxin <-> 6 H+ + Sulfite + 3 Reducedferredoxin | cytosol_0 | 1.8.7.1 | kb|g.24954.CDS.4139 | -
glycerol-3-phosphate acyltransferase (C18:0) | H+ + Glycerol-3-phosphate + Octadecanoyl-ACP -> ACP + 1-octadecanoyl-sn-glycerol 3-phosphate | cytosol_0 | 2.3.1.15 | (kb|g.24954.CDS.3609) and (kb|g.24954.CDS.1840) | -
1-octadecanoyl-sn-glycerol 3-phosphate O-acyltransferase (n-C18:0) | 2 H+ + Octadecanoyl-ACP + 1-octadecanoyl-sn-glycerol 3-phosphate -> ACP + 1,2-dioctadecanoyl-sn-glycerol 3-phosphate | cytosol_0 | 2.3.1.51 | kb|g.24954.CDS.1169 | -
anteisopentadecanoyl-lipoteichoic acid synthesis (n=24), linked, N-acetylglucosamine substituted | 24 UDP-N-acetylglucosamine + Anteisopentadecanoyllipoteichoic acid (n=24), linked, unsubstituted <-> 24 UDP + Anteisopentadecanoyllipoteichoic acid (n=24), linked, N-acetyl-D-glucosamine | cytosol_0 | 2.7.8.- | kb|g.24954.CDS.1371 or kb|g.24954.CDS.1596 | -
Biuret amidohydrolase | H2O + H+ + Biuret <-> CO2 + NH3 + Urea | cytosol_0 | 3.5.1.84 | kb|g.24954.CDS.3639 or kb|g.24954.CDS.3954 | -
D ribose aldose ketose isomerase | D-Ribose <-> D-Ribulose | cytosol_0 | 5.3.1.20 | kb|g.24954.CDS.3828 | -
NCAIR synthetase and NCAIR mutase | ATP + H2CO3 + AIR -> ADP + Phosphate + H+ + 5'-Phosphoribosyl-4-carboxy-5-aminoimidazole | cytosol_0 | - | (kb|g.24954.CDS.5395) and (kb|g.24954.CDS.476) | -
diacylglycerol kinase (n-C18:1) | ATP + 1,2-Diacyl-sn-glycerol dioctadec-11-enoyl <-> ADP + 1,2-dioctadec-11-enoyl-sn-glycerol 3-phosphate | cytosol_0 | 2.7.1.107 | kb|g.24954.CDS.4375 | -
CDP-diacylglycerol synthetase (n-C18:1) | CTP + 1,2-dioctadec-11-enoyl-sn-glycerol 3-phosphate <-> PPi + H+ + CDP-1,2-dioctadec-11-enoylglycerol | cytosol_0 | 2.7.7.41 | kb|g.24954.CDS.2197 | -
Phosphatidylglycerol synthase (n-C18:1) | Glycerol-3-phosphate + CDP-1,2-dioctadec-11-enoylglycerol <-> CMP + Phosphatidylglycerophosphate dioctadec-11-enoyl | cytosol_0 | 2.7.8.5 | kb|g.24954.CDS.3570 | -
diacylglycerol kinase (n-C16:0) | ATP + 1,2-Diacyl-sn-glycerol dihexadecanoyl <-> ADP + 1,2-dihexadecanoyl-sn-glycerol 3-phosphate | cytosol_0 | 2.7.1.107 | kb|g.24954.CDS.4375 | -
CDP-diacylglycerol synthetase (n-C16:0) | CTP + 1,2-dihexadecanoyl-sn-glycerol 3-phosphate <-> PPi + H+ + CDP-1,2-dihexadecanoylglycerol | cytosol_0 | 2.7.7.41 | kb|g.24954.CDS.2197 | -
Phosphatidylglycerol synthase (n-C16:0) | Glycerol-3-phosphate + CDP-1,2-dihexadecanoylglycerol <-> CMP + Phosphatidylglycerophosphate dihexadecanoyl | cytosol_0 | 2.7.8.5 | kb|g.24954.CDS.3570 | -
14-methyl-trans-pentadec-2-enoyl-ACP:NAD+ oxidoreductase (A-specific) | NADH + H+ + 14-methyl-trans-pentadec-2-enoyl-ACP -> NAD + 14-methyl-pentadecanoyl-ACP | cytosol_0 | 1.3.1.0 | kb|g.24954.CDS.557 | -
4-amino-5-hydroxymethyl-2-methylpyrimidine synthetase | H2O + AIR <-> 0.5 O2 + Phosphate + H+ + Glycolaldehyde + Toxopyrimidine | cytosol_0 | - | kb|g.24954.CDS.812 | -
Undecaprenyl-diphospho-N-acetylmuramoyl-(N-acetylglucosamine)- | ATP + NH3 + Undecaprenyl-diphospho-N-acetylmuramoyl-(N-acetylglucosamine)-L-alanyl-D-glutamyl-L-lysyl-D-alanyl-D-alanine -> ADP + Phosphate + H+ + Undecaprenyl-diphospho-N-acetylmuramoyl-(N-acetylglucosamine)-L-alanyl-D-glutaminyl-L-lysyl-D-alanyl-D-alanine | cytosol_0 | 6.3.1.2 | kb|g.24954.CDS.4068 | -
10-methyl-trans-undec-2-enoyl-ACP:NAD+ oxidoreductase (A-specific) | NADH + H+ + 10-methyl-trans-undec-2-enoyl-ACP -> NAD + 10-methyl-undecanoyl-ACP | cytosol_0 | 1.3.1.0 | kb|g.24954.CDS.557 | -
6-methyl-trans-hept-2-enoyl-ACP:NAD+ oxidoreductase (A-specific) | NADH + H+ + 6-methyl-trans-hept-2-enoyl-ACP -> NAD + 6-methyl-heptanoyl-ACP | cytosol_0 | 1.3.1.0 | kb|g.24954.CDS.557 | -
guanylate kinase (GMP:dATP) | H+ + dATP + GMP <-> GDP + dADP | cytosol_0 | - | kb|g.24954.CDS.996 | -
rxn03282 | NAD + 5beta-Cholestane-3alpha,7alpha,26-triol <-> NADH + H+ + 3alpha,7alpha-Dihydroxy-5beta-cholestan-26-al | cytosol_0 | 1.1.1.1 | kb|g.24954.CDS.40 or kb|g.24954.CDS.147 | -
RNA transcription | -> RNA transcription | cytosol_0 | - | (kb|g.24954.CDS.1103) and (kb|g.24954.CDS.3123) and (kb|g.24954.CDS.3593 or kb|g.24954.CDS.1664) and (kb|g.24954.CDS.3621) and (kb|g.24954.CDS.497) and (kb|g.24954.CDS.2810) and (kb|g.24954.CDS.917) | -
3-Phospho-D-erythronate hydro-lyase | 3-Phospho-D-erythronate <-> H2O + Phosphoenol-4-deoxy-3-tetrulosonate | cytosol_0 | 4.2.1.11 | kb|g.24954.CDS.643 | -
Ferrocytochrome-c:oxygen oxidoreductase | O2 + 4 H+ + 4 Cytochrome c2+ <-> 2 H2O + 4 Cytochrome c3+ | cytosol_0 | 1.7.2.1, 1.9.3.1 | ((kb|g.24954.CDS.3024)) or ((kb|g.24954.CDS.3369)) or ((kb|g.24954.CDS.3269)) | -
ATP:[protein]-L-tyrosine O-phosphotransferase (receptor-type) | ATP + Protein tyrosine <-> ADP + Protein tyrosine phosphate | cytosol_0 | 2.7.10.1, 2.7.10.2, 2.7.12.1 | kb|g.24954.CDS.1190 | -
alpha-D-Hexose 1-phosphate 1,6-phosphomutase | alpha-D-Hexose 1-phosphate <-> alpha-D-Hexose 6-phosphate | cytosol_0 | 5.4.2.2 | kb|g.24954.CDS.387 | -
aldehyde dehydrogenase (aminoacetaldehyde, NAD) | H2O + NAD + Aminoacetaldehyde -> NADH + Glycine + 2 H+ | cytosol_0 | - | kb|g.24954.CDS.897 | -
aminopeptidase | H2O + Ala-Leu -> L-Alanine + L-Leucine | cytosol_0 | 3.4.13.18 | ((kb|g.24954.CDS.4283 or kb|g.24954.CDS.2421)) or ((kb|g.24954.CDS.5087)) | -
7,8-Dihydrobiopterin:NADP+ oxidoreductase | NADP + 7,8-Dihydrobiopterin <-> NADPH + H+ + Sepiapterin | cytosol_0 | 1.1.1.153 | kb|g.24954.CDS.3292 | -
Secondary_alcohol:NAD+ oxidoreductase | NAD + Secondary alcohol <-> NADH + H+ + Ketone | cytosol_0 | 1.1.1.1 | kb|g.24954.CDS.147 or kb|g.24954.CDS.40 | -
FACOAL170(anteiso) | ATP + CoA + fa12 -> PPi + AMP + fa12coa | cytosol_0 | 6.2.1.3 | kb|g.24954.CDS.2361 or kb|g.24954.CDS.804 or kb|g.24954.CDS.1604 or kb|g.24954.CDS.307 or kb|g.24954.CDS.2287 or kb|g.24954.CDS.207 or kb|g.24954.CDS.811 or kb|g.24954.CDS.2275 or kb|g.24954.CDS.76 or kb|g.24954.CDS.2631 or kb|g.24954.CDS.1502 or kb|g.24954.CDS.1688 or kb|g.24954.CDS.1112 or kb|g.24954.CDS.1377 or kb|g.24954.CDS.329 | -
2-octaprenyl-6-methoxyphenol hydroxylase | O2 + 2-Octaprenyl-6-methoxyphenol -> H2O + 2-Octaprenyl-6-methoxy-1,4-benzoquinone | cytosol_0 | - | kb|g.24954.CDS.3616 | -
Protein biosynthesis | -> Protein biosynthesis | cytosol_0 | - | (kb|g.24954.CDS.1251) and (kb|g.24954.CDS.2690) and (kb|g.24954.CDS.4444) and (kb|g.24954.CDS.1166) and (kb|g.24954.CDS.2540) and (kb|g.24954.CDS.3647) and (kb|g.24954.CDS.1758) and (kb|g.24954.CDS.2591) and (kb|g.24954.CDS.1917) and (kb|g.24954.CDS.2129) and (kb|g.24954.CDS.2086) and (kb|g.24954.CDS.5402) and (kb|g.24954.CDS.2016) and (kb|g.24954.CDS.4099) and (kb|g.24954.CDS.233) and (kb|g.24954.CDS.3743 or kb|g.24954.CDS.3908) and (kb|g.24954.CDS.465) and (kb|g.24954.CDS.2292) and (kb|g.24954.CDS.1369 or kb|g.24954.CDS.1415 or kb|g.24954.CDS.3261) and (kb|g.24954.CDS.1075) and (kb|g.24954.CDS.2387) and (kb|g.24954.CDS.285) and (kb|g.24954.CDS.1194) and (kb|g.24954.CDS.565) and (kb|g.24954.CDS.1790) and (kb|g.24954.CDS.2317) and (kb|g.24954.CDS.5198) and (kb|g.24954.CDS.1965) and (kb|g.24954.CDS.2234) and (kb|g.24954.CDS.4838) and (kb|g.24954.CDS.5117) and (kb|g.24954.CDS.1650) and (kb|g.24954.CDS.2506) and (kb|g.24954.CDS.12) and (kb|g.24954.CDS.2581) and (kb|g.24954.CDS.5446) and (kb|g.24954.CDS.4689) and (kb|g.24954.CDS.2322) and (kb|g.24954.CDS.3030) and (kb|g.24954.CDS.1274) and (kb|g.24954.CDS.5177) and (kb|g.24954.CDS.2181) and (kb|g.24954.CDS.560) and (kb|g.24954.CDS.2441) and (kb|g.24954.CDS.4151) and (kb|g.24954.CDS.1030) and (kb|g.24954.CDS.1474) and (kb|g.24954.CDS.257) and (kb|g.24954.CDS.1713) and (kb|g.24954.CDS.3297 or kb|g.24954.CDS.1313) and (kb|g.24954.CDS.2218) and (kb|g.24954.CDS.2267) and (kb|g.24954.CDS.571) and (kb|g.24954.CDS.2811) and (kb|g.24954.CDS.2033) and (kb|g.24954.CDS.5301) and (kb|g.24954.CDS.3555) and (kb|g.24954.CDS.3248) and (kb|g.24954.CDS.4583) and (kb|g.24954.CDS.3670) and (kb|g.24954.CDS.576) and (kb|g.24954.CDS.1504) and (kb|g.24954.CDS.3405) and (kb|g.24954.CDS.1355) and (kb|g.24954.CDS.2505) and (kb|g.24954.CDS.2347) and (kb|g.24954.CDS.723) and (kb|g.24954.CDS.3073) and (kb|g.24954.CDS.2412) and (kb|g.24954.CDS.334) and (kb|g.24954.CDS.2529) and (kb|g.24954.CDS.2726) and (kb|g.24954.CDS.2737) and (kb|g.24954.CDS.377) | -
L valine carboxy lyase 2 methylpropanamine forming | H+ + L-Valine <-> CO2 + Isobutylamine | cytosol_0 | 4.1.1.14 | kb|g.24954.CDS.3445 | -
iron (III) dicitrate transport via ABC system | H2O [cytosol_0] + ATP [cytosol_0] + 2 Citrate [extracellular_0] + fe3 [extracellular_0] -> ADP [cytosol_0] + Phosphate [cytosol_0] + H+ [cytosol_0] + 2 Citrate [cytosol_0] + fe3 [cytosol_0] | several | - | kb|g.24954.CDS.3478 | -
citrate hydroxymutase | Citrate <-> Isocitrate | cytosol_0 | 4.2.1.3 | kb|g.24954.CDS.4835 or kb|g.24954.CDS.4123 | -
glycerol-3-phosphate acyltransferase (C14:0) | Glycerol-3-phosphate + Myristoyl-ACP -> ACP + 1-tetradecanoyl-sn-glycerol 3-phosphate | cytosol_0 | 2.3.1.15 | (kb|g.24954.CDS.3609) and (kb|g.24954.CDS.1840) | -
Adenosine 3 5 bisphosphate 3 phosphohydrolase | H2O + Adenosine 3-5-bisphosphate -> Phosphate + AMP | cytosol_0 | 3.1.3.7 | kb|g.24954.CDS.1503 | -
fatty-acid--CoA ligase (hexadecenoate), peroxisomal | ATP + CoA + hexadecenoate -> PPi + AMP + Hexadecenoyl-CoA | cytosol_0 | - | kb|g.24954.CDS.2361 or kb|g.24954.CDS.804 or kb|g.24954.CDS.1604 or kb|g.24954.CDS.307 or kb|g.24954.CDS.2287 or kb|g.24954.CDS.207 or kb|g.24954.CDS.811 or kb|g.24954.CDS.2275 or kb|g.24954.CDS.76 or kb|g.24954.CDS.2631 or kb|g.24954.CDS.1688 or kb|g.24954.CDS.1502 or kb|g.24954.CDS.1112 or kb|g.24954.CDS.1377 or kb|g.24954.CDS.329 | -
UDPglucosamine 4-epimerase | UDP-glucosamine <-> UDP-galactosamine | cytosol_0 | 5.1.3.16 | kb|g.24954.CDS.2566 or kb|g.24954.CDS.2735 or kb|g.24954.CDS.5162 | -
2-Acetolactate methylmutase | ALCTT <-> 2-Oxo-3-hydroxyisovalerate | cytosol_0 | 5.4.99.3 | kb|g.24954.CDS.1933 | -
glycerol-3-phosphate acyltransferase (C18:1) | 2 H+ + Glycerol-3-phosphate + Octadecenoyl-ACP -> ACP + 1-octadec-11-enoyl-sn-glycerol 3-phosphate | cytosol_0 | 2.3.1.15 | (kb|g.24954.CDS.3609) and (kb|g.24954.CDS.1840) | -
1-octadec-7-enoyl-sn-glycerol 3-phosphate O-acyltransferase (n-C18:1) | H+ + Octadecenoyl-ACP + 1-octadec-11-enoyl-sn-glycerol 3-phosphate -> ACP + 1,2-dioctadec-11-enoyl-sn-glycerol 3-phosphate | cytosol_0 | 2.3.1.51 | kb|g.24954.CDS.1169 | -
isopentadecanoyl-lipoteichoic acid synthesis (n=24), linked, N-acetylglucosamine substituted | 24 UDP-N-acetylglucosamine + Isopentadecanoyllipoteichoic acid (n=24), linked, unsubstituted <-> 24 UDP + Isopentadecanoyllipoteichoic acid (n=24), linked, N-acetyl-D-glucosamine | cytosol_0 | 2.7.8.- | kb|g.24954.CDS.1371 or kb|g.24954.CDS.1596 | -
rxn04132 | H2O + 5-Hydroxyisourate -> CO2 + H+ + (R)-Allantoin | cytosol_0 | - | unknown gene | -
ATP:viomycin O-phosphotransferase | ATP + Viomycin <-> ADP + H+ + O-Phosphoviomycin | cytosol_0 | 2.7.1.103 | kb|g.24954.CDS.4375 | -
D mannose 6 phosphate aldose ketose isomerase | D-mannose-6-phosphate <-> D-fructose-6-phosphate | cytosol_0 | 5.3.1.8 | kb|g.24954.CDS.3477 or kb|g.24954.CDS.4748 | -
ATP:D-fructose 6-phosphotransferase | ATP + D-Fructose <-> ADP + H+ + D-fructose-6-phosphate | cytosol_0 | 2.7.1.1, 2.7.1.4 | kb|g.24954.CDS.2808 | -
D glucose 6 phosphate aldose ketose isomerase | D-glucose-6-phosphate <-> D-fructose-6-phosphate | cytosol_0 | 5.3.1.9 | kb|g.24954.CDS.3548 or kb|g.24954.CDS.1753 | -
beta D fructose 2 6 bisphosphate 2 phosphohydrolase | H2O + D-Fructose 2,6-bisphosphate <-> Phosphate + 2 H+ + D-fructose-6-phosphate | cytosol_0 | 3.1.3.46 | kb|g.24954.CDS.551 | -
ATP:protein-L-histidine N(pi)-phosphotransferase | ATP + Protein histidine <-> ADP + H+ + Protein N-pros-phosphohistidine | cytosol_0 | 2.7.13.1 | kb|g.24954.CDS.2511 | -
isoheptadecanoyl-lipoteichoic acid synthesis (n=24), linked, N-acetylglucosamine substituted | 24 UDP-N-acetylglucosamine + Isoheptadecanoyllipoteichoic acid (n=24), linked, unsubstituted <-> 24 UDP + Isoheptadecanoyllipoteichoic acid (n=24), linked, N-acetyl-D-glucosamine | cytosol_0 | 2.7.8.- | kb|g.24954.CDS.1596 or kb|g.24954.CDS.1371 | -
FACOAL140(ISO) | ATP + CoA + fa1 -> PPi + AMP + fa1coa | cytosol_0 | 6.2.1.3 | kb|g.24954.CDS.2287 or kb|g.24954.CDS.207 or kb|g.24954.CDS.1604 or kb|g.24954.CDS.307 or kb|g.24954.CDS.2361 or kb|g.24954.CDS.804 or kb|g.24954.CDS.1377 or kb|g.24954.CDS.329 or kb|g.24954.CDS.1502 or kb|g.24954.CDS.1688 or kb|g.24954.CDS.1112 or kb|g.24954.CDS.2275 or kb|g.24954.CDS.811 or kb|g.24954.CDS.76 or kb|g.24954.CDS.2631 | -
rxn06750 | CMP-N-acetylneuraminate + GM2 <-> CMP + H+ + GD2 | cytosol_0 | 2.4.99.8 | kb|g.24954.CDS.3357 | -
rxn11599 | H+ + Benzylpenicilloic acid <-> H2O + Penicillin G | cytosol_0 | 3.5.2.6 | kb|g.24954.CDS.848 | -
Glycolate oxidase | Glycolate + Ubiquinone-8 <-> Glyoxalate + Ubiquinol-8 | cytosol_0 | - | (kb|g.24954.CDS.4813) and (kb|g.24954.CDS.4341) | -
aldehyde dehydrogenase (glyoxylate, NAD) | H2O + NAD + Glyoxalate <-> NADH + 2 H+ + Oxalate | cytosol_0 | - | kb|g.24954.CDS.897 | -
PPTT | Isopentenyldiphosphate + pendp -> PPi + H+ + all-trans-Hexaprenyl diphosphate | cytosol_0 | 2.5.1.-, 2.5.1.33 | ((kb|g.24954.CDS.3357)) or ((kb|g.24954.CDS.5053)) | -
trans-hexaprenyltranstransferase | Isopentenyldiphosphate + all-trans-Hexaprenyl diphosphate -> PPi + H+ + all-trans-Heptaprenyl diphosphate | cytosol_0 | 2.5.1.-, 2.5.1.30 | ((kb|g.24954.CDS.3357)) or ((kb|g.24954.CDS.5053)) | -
rxn12008 | Isopentenyldiphosphate + all-trans-Heptaprenyl diphosphate -> PPi + H+ + Farnesylfarnesylgeraniol | cytosol_0 | 2.5.1.- | ((kb|g.24954.CDS.3357)) or ((kb|g.24954.CDS.5053)) | -
E octaprenyl diphosphate isopentenyl diphosphate octaprenyltranstransferase | Isopentenyldiphosphate + Farnesylfarnesylgeraniol -> PPi + H+ + Solanesyl diphosphate | cytosol_0 | 2.5.1.-, 2.5.1.84, 2.5.1.85 | kb|g.24954.CDS.5053 | -
glycerol-3-phosphate acyltransferase (C14:1) | 2 H+ + Glycerol-3-phosphate + Tetradecenoyl-ACP -> ACP + 1-tetradec-7-enoyl-sn-glycerol 3-phosphate | cytosol_0 | 2.3.1.15 | (kb|g.24954.CDS.1840) and (kb|g.24954.CDS.3609) | -
1-tetradec-7-enoyl-sn-glycerol 3-phosphate O-acyltransferase (n-C14:1) | H+ + Tetradecenoyl-ACP + 1-tetradec-7-enoyl-sn-glycerol 3-phosphate -> ACP + 1,2-ditetradec-7-enoyl-sn-glycerol 3-phosphate | cytosol_0 | 2.3.1.51 | kb|g.24954.CDS.1169 | -
4-methyl-trans-pent-2-enoyl-ACP:NAD+ oxidoreductase (A-specific) | NADH + H+ + 4-methyl-trans-pent-2-enoyl-ACP -> NAD + 4-methyl-pentanoyl-ACP | cytosol_0 | 1.3.1.0 | kb|g.24954.CDS.557 | -
2 oxo acid carboxy lyase aldehyde forming | H+ + 2-Oxo acid <-> CO2 + RCHO | cytosol_0 | 4.1.1.1 | kb|g.24954.CDS.4275 or kb|g.24954.CDS.2691 | -
12-methyl-trans-tridec-2-enoyl-ACP:NAD+ oxidoreductase (A-specific) | NADH + H+ + 12-methyl-trans-tridec-2-enoyl-ACP -> NAD + 12-methyl-tridecanoyl-ACP | cytosol_0 | 1.3.1.0 | kb|g.24954.CDS.557 | -
[Protein]-L-serine epimerase | Protein serine <-> [Protein]-D-serine | cytosol_0 | 5.1.1.16 | kb|g.24954.CDS.2435 | -
Glycerone phosphate phosphohydrolase (alkaline optimum) | H2O + Glycerone-phosphate -> Phosphate + Glycerone | cytosol_0 | 3.1.3.1, 3.1.3.2 | kb|g.24954.CDS.3162 or kb|g.24954.CDS.2084 or kb|g.24954.CDS.51 or kb|g.24954.CDS.5164 or kb|g.24954.CDS.1970 or kb|g.24954.CDS.2713 or kb|g.24954.CDS.501 or kb|g.24954.CDS.855 or kb|g.24954.CDS.2888 | -
glycerol 3 phosphate acyl coa acyltransferase 16 0 | H+ + Glycerol-3-phosphate + Palmitoyl-CoA -> CoA + 1-hexadecanoyl-sn-glycerol 3-phosphate | cytosol_0 | 2.3.1.15 | (kb|g.24954.CDS.3609) and (kb|g.24954.CDS.1840) | -
1-hexadecanoyl-sn-glycerol 3-phosphate O-acyltransferase (n-C16:0) | H+ + Palmitoyl-ACP + 1-hexadecanoyl-sn-glycerol 3-phosphate -> ACP + 1,2-dihexadecanoyl-sn-glycerol 3-phosphate | cytosol_0 | 2.3.1.51 | kb|g.24954.CDS.1169 | -
palmitoyl-1-acylglycerol-3-phosphate O-acyltransferase | Palmitoyl-CoA + 1-hexadecanoyl-sn-glycerol 3-phosphate -> CoA + 1,2-dihexadecanoyl-sn-glycerol 3-phosphate | cytosol_0 | 2.3.1.51 | kb|g.24954.CDS.1169 | -
4a-hydroxytetrahydrobiopterin hydro-lyase | 4a-Hydroxytetrahydrobiopterin <-> H2O + Dihydrobiopterin | cytosol_0 | 4.2.1.96 | kb|g.24954.CDS.2780 or kb|g.24954.CDS.4171 | -
FACOAL170(ISO) | ATP + CoA + fa11 -> PPi + AMP + fa11coa | cytosol_0 | 6.2.1.3 | kb|g.24954.CDS.329 or kb|g.24954.CDS.1377 or kb|g.24954.CDS.2631 or kb|g.24954.CDS.76 or kb|g.24954.CDS.2275 or kb|g.24954.CDS.811 or kb|g.24954.CDS.1112 or kb|g.24954.CDS.1688 or kb|g.24954.CDS.1502 or kb|g.24954.CDS.1604 or kb|g.24954.CDS.307 or kb|g.24954.CDS.207 or kb|g.24954.CDS.2287 or kb|g.24954.CDS.804 or kb|g.24954.CDS.2361 | -
cyclic 2,3-diphosphoglycerate synthase | ATP + DPG <-> ADP + Phosphate + H+ + cDPG | cytosol_0 | 4.6.1.- | kb|g.24954.CDS.1947 | -
CMP N acetylneuraminate alpha N acetylneuraminyl 2 3 beta D galactoside alpha 2 8 N acetylneuraminyltransferase | CMP-N-acetylneuraminate + alpha-N-Acetylneuraminyl-2,3-beta-D-galactosyl-R <-> CMP + H+ + alpha-N-Acetylneuraminyl-2,8-alpha-N-acetylneuraminyl-2,3-beta-D- galactosyl-R | cytosol_0 | 2.4.99.8 | kb|g.24954.CDS.3357 | -
Peptide L aspartate 2 oxoglutarate oxygen oxidoreductase 3 hydroxylating | O2 + 2-Oxoglutarate + Peptide L-aspartate <-> CO2 + Succinate + Peptide 3-hydroxy-L-aspartate | cytosol_0 | 1.14.11.16 | kb|g.24954.CDS.5009 | -
fumarate reductase | Fumarate + Menaquinol 8 <-> Succinate + Menaquinone 8 | cytosol_0 | 1.3.99.1 | ((kb|g.24954.CDS.2587)) or ((kb|g.24954.CDS.1524) and (kb|g.24954.CDS.2587)) | -
fumarate reductase | Fumarate + 2-Demethylmenaquinol 8 <-> Succinate + 2-Demethylmenaquinone 8 | cytosol_0 | 1.3.99.1 | ((kb|g.24954.CDS.2587)) or ((kb|g.24954.CDS.2587) and (kb|g.24954.CDS.1524)) | -
quinone reductase | NADH + H+ + 2-Demethylmenaquinone 8 -> NAD + 2-Demethylmenaquinol 8 | cytosol_0 | 1.6.5.2, 1.6.5.3 | kb|g.24954.CDS.5273 or kb|g.24954.CDS.4126 or kb|g.24954.CDS.2969 or kb|g.24954.CDS.735 | -
quinone reductase | NADPH + H+ + 2-Demethylmenaquinone 8 -> NADP + 2-Demethylmenaquinol 8 | cytosol_0 | 1.6.5.2, 1.6.99.6 | (kb|g.24954.CDS.2480 or kb|g.24954.CDS.3702) and (kb|g.24954.CDS.2341) and (kb|g.24954.CDS.3109) and (kb|g.24954.CDS.4132 or kb|g.24954.CDS.4056 or kb|g.24954.CDS.4616) and (kb|g.24954.CDS.1789) | -
S-adenosylmethione:2-demethylmenaquinone methyltransferase | S-Adenosyl-L-methionine + 2-Demethylmenaquinone 8 -> S-Adenosyl-homocysteine + H+ + Menaquinone 8 | cytosol_0 | - | kb|g.24954.CDS.2427 | -
Cobalt precorrin 2 C20 methyltransferase | S-Adenosyl-L-methionine + 2 H+ + Cobalt-precorrin 2 <-> S-Adenosyl-homocysteine + Cobalt-precorrin 3 | cytosol_0 | 2.1.1.151 | kb|g.24954.CDS.2872 | -
NADH dehydrogenase (menaquinone-8 & 0 protons) | NADH + H+ + Menaquinone 8 -> NAD + Menaquinol 8 | cytosol_0 | 1.6.5.3 | kb|g.24954.CDS.2969 or kb|g.24954.CDS.735 or kb|g.24954.CDS.4126 or kb|g.24954.CDS.5273 | -
dihydroorotic acid (menaquinone-8) | S-Dihydroorotate + Menaquinone 8 -> Orotate + Menaquinol 8 | cytosol_0 | 1.3.3.1 | kb|g.24954.CDS.260 | -
NADPH Quinone Reductase (Menaquinone-8) | NADPH + H+ + Menaquinone 8 -> NADP + Menaquinol 8 | cytosol_0 | 1.6.99.6 | (kb|g.24954.CDS.1789) and (kb|g.24954.CDS.2480 or kb|g.24954.CDS.3702) and (kb|g.24954.CDS.2341) and (kb|g.24954.CDS.3109) and (kb|g.24954.CDS.4616 or kb|g.24954.CDS.4132 or kb|g.24954.CDS.4056) | -
L-Lactate dehydrogenase (menaquinone) | L-Lactate + Menaquinone 8 -> Pyruvate + Menaquinol 8 | cytosol_0 | 1.1.2.3 | kb|g.24954.CDS.2466 | -
Glycolate oxidase | Glycolate + Menaquinone 8 -> Glyoxalate + Menaquinol 8 | cytosol_0 | - | (kb|g.24954.CDS.4813) and (kb|g.24954.CDS.4341) | -
Glycolate oxidase | Glycolate + 2-Demethylmenaquinone 8 -> Glyoxalate + 2-Demethylmenaquinol 8 | cytosol_0 | - | (kb|g.24954.CDS.4813) and (kb|g.24954.CDS.4341) | -
Lysolecithin 2,3-acylmutase | 3-Lysolecithin <-> 2-Lysolecithin | cytosol_0 | 5.4.1.1 | kb|g.24954.CDS.3629 or kb|g.24954.CDS.1761 or kb|g.24954.CDS.4542 or kb|g.24954.CDS.5451 | -
stearoyl-lipoteichoic acid synthesis (n=24), linked, N-acetylglucosamine substituted | 24 UDP-N-acetylglucosamine + Stearoyllipoteichoic acid (n=24), linked, unsubstituted <-> 24 UDP + Stearoyllipoteichoic acid (n=24), linked, N-acetyl-D-glucosamine | cytosol_0 | 2.7.8.- | kb|g.24954.CDS.1596 or kb|g.24954.CDS.1371 | -
FACOAL150(ISO) | ATP + CoA + fa3 -> PPi + AMP + fa3coa | cytosol_0 | 6.2.1.3 | kb|g.24954.CDS.329 or kb|g.24954.CDS.1377 or kb|g.24954.CDS.2631 or kb|g.24954.CDS.76 or kb|g.24954.CDS.2275 or kb|g.24954.CDS.811 or kb|g.24954.CDS.1112 or kb|g.24954.CDS.1502 or kb|g.24954.CDS.1688 or kb|g.24954.CDS.1604 or kb|g.24954.CDS.307 or kb|g.24954.CDS.207 or kb|g.24954.CDS.2287 or kb|g.24954.CDS.804 or kb|g.24954.CDS.2361 | -
Dihydrolipoamide:NAD+ oxidoreductase | NAD + Dihydrolipoamide <-> NADH + H+ + Lipoamide | cytosol_0 | 1.8.1.4 | ((kb|g.24954.CDS.1140)) or ((kb|g.24954.CDS.1140)) | -
glycerol-3-phosphate acyltransferase (C16:1) | 2 H+ + Glycerol-3-phosphate + Hexadecenoyl-ACP -> ACP + 1-hexadec-9-enoyl-sn-glycerol 3-phosphate | cytosol_0 | 2.3.1.15 | (kb|g.24954.CDS.3609) and (kb|g.24954.CDS.1840) | -
1-hexadec-7-enoyl-sn-glycerol 3-phosphate O-acyltransferase (n-C16:1) | H+ + Hexadecenoyl-ACP + 1-hexadec-9-enoyl-sn-glycerol 3-phosphate -> ACP + 1,2-dihexadec-9-enoyl-sn-glycerol 3-phosphate | cytosol_0 | 2.3.1.51 | kb|g.24954.CDS.1169 | -
CDP-diacylglycerol synthetase (n-C16:1) | CTP + 1,2-dihexadec-9-enoyl-sn-glycerol 3-phosphate <-> PPi + H+ + CDP-1,2-dihexadec-9-enoylglycerol | cytosol_0 | 2.7.7.41 | kb|g.24954.CDS.2197 | -
Phosphatidylglycerol synthase (n-C16:1) | Glycerol-3-phosphate + CDP-1,2-dihexadec-9-enoylglycerol <-> CMP + Phosphatidylglycerophosphate dihexadec-9-enoyl | cytosol_0 | 2.7.8.5 | kb|g.24954.CDS.3570 | -
diacylglycerol kinase (n-C16:1) | ATP + 1,2-Diacyl-sn-glycerol dihexadec-9-enoyl <-> ADP + 1,2-dihexadec-9-enoyl-sn-glycerol 3-phosphate | cytosol_0 | 2.7.1.107 | kb|g.24954.CDS.4375 | -
UDPgalactose D galactosyl 1 4 beta D glucosyl R beta 1 3 galactosyltransferase | UDP-galactose + D-Galactosyl-1,4-beta-D-glucosyl-R <-> UDP + D-Galactosyl-1,3-beta-D-galactosyl-1,4-beta-D-glucosyl-R | cytosol_0 | 2.4.1.179 | kb|g.24954.CDS.4258 or kb|g.24954.CDS.1055 | -
isohexadecanoyl-lipoteichoic acid synthesis (n=24), linked, N-acetylglucosamine substituted | 24 UDP-N-acetylglucosamine + Isohexadecanoyllipoteichoic acid (n=24), linked, unsubstituted <-> 24 UDP + Isohexadecanoyllipoteichoic acid (n=24), linked, N-acetyl-D-glucosamine | cytosol_0 | 2.7.8.- | kb|g.24954.CDS.1371 or kb|g.24954.CDS.1596 | -
glycerol-3-phosphate acyltransferase (C16:0) | 2 H+ + Glycerol-3-phosphate + Palmitoyl-ACP -> ACP + 1-hexadecanoyl-sn-glycerol 3-phosphate | cytosol_0 | 2.3.1.15 | (kb|g.24954.CDS.3609) and (kb|g.24954.CDS.1840) | -
8-methyl-trans-non-2-enoyl-ACP:NAD+ oxidoreductase (A-specific) | NADH + H+ + 8-methyl-trans-non-2-enoyl-ACP -> NAD + 8-methyl-nonanoyl-ACP | cytosol_0 | 1.3.1.0 | kb|g.24954.CDS.557 | -
Undecaprenyl-diphospho-N-acetylmuramoyl-(N-acetylglucosamine)- | ATP + NH3 + Undecaprenyl-diphospho-N-acetylmuramoyl--N-acetylglucosamine-L-ala-D-glu-meso-2-6-diaminopimeloyl-D-ala-D-ala -> ADP + Phosphate + H+ + Undecaprenyl-diphospho-N-acetylmuramoyl-(N-acetylglucosamine)-L-alanyl-D-glutaminyl-meso-2,6-diaminopimeloyl-D-alanyl-D-alanine | cytosol_0 | 6.3.1.2 | kb|g.24954.CDS.4068 | -
adenylate kinase (Inorganic triphosphate) | AMP + Triphosphate <-> ADP + PPi | cytosol_0 | - | kb|g.24954.CDS.2019 | -
rxn04133 | H2O + 5-Hydroxyisourate -> CO2 + H+ + Allantoin | cytosol_0 | - | unknown gene | -
myristoyl-lipoteichoic acid synthesis (n=24), linked, N-acetylglucosamine substituted | 24 UDP-N-acetylglucosamine + Myristoyllipoteichoic acid (n=24), linked, unsubstituted <-> 24 UDP + Myristoyllipoteichoic acid (n=24), linked, N-acetyl-D-glucosamine | cytosol_0 | 2.7.8.- | kb|g.24954.CDS.1371 or kb|g.24954.CDS.1596 | -
trans-Octodec-2-enoyl-ACP:NAD+ oxidoreductase (A-specific) | NADH + H+ + trans-Octodec-2-enoyl-ACP -> NAD + Octodecanoyl-ACP | cytosol_0 | 1.3.1.0 | kb|g.24954.CDS.557 | -
2-Methylpropanoyl-CoA:oxygen 2,3-oxidoreductase | O2 + 2 Isobutyryl-CoA -> 2 H2O + 2 Methacrylyl-CoA | cytosol_0 | 1.3.99.2 | kb|g.24954.CDS.3827 | -
rxn06759 | CMP-N-acetylneuraminate + GM1 <-> CMP + H+ + GD1b | cytosol_0 | 2.4.99.8 | kb|g.24954.CDS.3357 | -
isotetradecanoyl-lipoteichoic acid synthesis (n=24), linked, N-acetylglucosamine substituted | 24 UDP-N-acetylglucosamine + Isotetradecanoyllipoteichoic acid (n=24), linked, unsubstituted <-> 24 UDP + Isotetradecanoyllipoteichoic acid (n=24), linked, N-acetyl-D-glucosamine | cytosol_0 | 2.7.8.- | kb|g.24954.CDS.1371 or kb|g.24954.CDS.1596 | -
fatty-acid--CoA ligase (octadecenoate) | ATP + CoA + octadecenoate -> PPi + AMP + Octadecenoyl-CoA | cytosol_0 | - | kb|g.24954.CDS.1377 or kb|g.24954.CDS.329 or kb|g.24954.CDS.1502 or kb|g.24954.CDS.1688 or kb|g.24954.CDS.1112 or kb|g.24954.CDS.2275 or kb|g.24954.CDS.811 or kb|g.24954.CDS.2631 or kb|g.24954.CDS.76 or kb|g.24954.CDS.2287 or kb|g.24954.CDS.207 or kb|g.24954.CDS.1604 or kb|g.24954.CDS.307 or kb|g.24954.CDS.2361 or kb|g.24954.CDS.804 | -
2 dehydropantoate formaldehyde lyase 3 methyl 2 oxobutanoate forming | 2-Dehydropantoate <-> Formaldehyde + 3-Methyl-2-oxobutanoate | cytosol_0 | 2.1.2.11, 4.1.2.12 | kb|g.24954.CDS.5118 | -
formaldehyde:NAD+ oxidoreductase (mycothiol-formylating) | NAD + Formaldehyde + Mycothiol <-> NADH + H+ + S-Formylmycothiol | cytosol_0 | 1.2.1.-, 1.2.1.66 | kb|g.24954.CDS.5090 | -
Amylomaltase (maltohexaose) | Maltose + Maltohexaose <-> D-Glucose + Maltoheptaose | cytosol_0 | 2.4.1.25 | kb|g.24954.CDS.579 | -
D glucose aldose ketose isomerase | D-Glucose <-> D-Fructose | cytosol_0 | 5.3.1.5 | kb|g.24954.CDS.3548 or kb|g.24954.CDS.1753 | -
4-(phosphonooxy)threonine:NAD oxidoreductase | NAD + 4-(Phosphonooxy)-threonine <-> NADH + CO2 + 3-Amino-2-oxopropyl phosphate | cytosol_0 | 1.1.1.262 | kb|g.24954.CDS.3093 | -
LPS heptose kinase I (LPS core synthesis) | heptosyl-heptosyl-kdo2-lipidA + ATP -> 4 H+ + phospho-heptosyl-heptosyl-kdo2-lipidA + ADP | cytosol_0 | - | unknown gene | -
heptosyltransferase III (LPS core synthesis) | phospho-heptosyl-heptosyl-kdo2-lipidA + ADP-L-glycero-D-manno-heptose -> heptosyl-phospho-heptosyl-heptosyl-kdo2-lipidA + ADP | cytosol_0 | - | unknown gene | -
LPS heptose kinase II (LPS core synthesis) | ATP + heptosyl-phospho-heptosyl-heptosyl-kdo2-lipidA -> phospho-heptosyl-phospho-heptosyl-heptosyl-kdo2-lipidA + H+ + ADP | cytosol_0 | - | unknown gene | -
3-deoxy-D-manno-octulosonic acid transferase III (LPS core biosynthesis) | CMP-KDO + phospho-heptosyl-phospho-heptosyl-heptosyl-kdo2-lipidA -> H+ + CMP + kdo-phospho-heptosyl-phospho-heptosyl-heptosyl-kdo2-lipidA | cytosol_0 | - | unknown gene | -
rhamnosyltransferase I (LPS core biosynthesis) | 4 H+ + dTDP-rhamnose + kdo-phospho-heptosyl-phospho-heptosyl-heptosyl-kdo2-lipidA -> dTDP + inner core oligosaccharide lipid A | cytosol_0 | - | unknown gene | -
glucosyltransferase I (LPS core synthesis) | UDP-glucose + inner core oligosaccharide lipid A -> 4 H+ + UDP + glucosyl-inner core oligosaccharide lipid A | cytosol_0 | - | unknown gene | -
galactosyltransferase I (LPS core synthesis) | UDP-glucose + glucosyl-inner core oligosaccharide lipid A -> UDP + galactosyl-glucosyl-inner core oligosaccharide lipid A | cytosol_0 | - | unknown gene | -
glucosyltransferase II (LPS core synthesis) | UDP-glucose + galactosyl-glucosyl-inner core oligosaccharide lipid A -> UDP + glucosyl-galactosyl-glucosyl-inner core oligosaccharide lipid A | cytosol_0 | - | unknown gene | -
glucosyltransferase III (LPS core synthesis) | UDP-glucose + glucosyl-galactosyl-glucosyl-inner core oligosaccharide lipid A -> UDP + glucosyl-glucosyl-galactosyl-glucosyl-inner core oligosaccharide lipid A | cytosol_0 | - | unknown gene | -
heptosyltransferase IV (LPS core synthesis) | glucosyl-glucosyl-galactosyl-glucosyl-inner core oligosaccharide lipid A + ADP-L-glycero-D-manno-heptose -> core oligosaccharide lipid A + ADP | cytosol_0 | - | unknown gene | -
O3 acetyl L serine thiosulfate 2 amino 2 carboxyethyltransferase reducing L cysteine forming | H2S2O3 + O-Acetyl-L-serine + trdrd -> Acetate + H+ + Sulfite + L-Cysteine + trdox | cytosol_0 | 2.5.1.47, 2.5.1.49 | kb|g.24954.CDS.2596 or kb|g.24954.CDS.131 or kb|g.24954.CDS.1298 | -
peptide-methionine:thioredoxin-disulfide S-oxidoreductase | H2O + trdox + Peptide-L-methionine <-> trdrd + Peptide-L-methionine (R)-S-oxide | cytosol_0 | 1.8.4.12 | kb|g.24954.CDS.2248 | -
AMP sulfite thioredoxin disulfide oxidoreductaseadenosine 5 phosphosulfate forming | APS + trdrd -> AMP + H+ + Sulfite + trdox | cytosol_0 | 1.8.4.10 | kb|g.24954.CDS.1235 | -
hydrogen peroxide reductase (thioredoxin) | H2O2 + trdrd -> 2 H2O + trdox | cytosol_0 | 1.11.1.- | kb|g.24954.CDS.4613 or kb|g.24954.CDS.2550 or kb|g.24954.CDS.2351 or kb|g.24954.CDS.2731 | -
biotin-carboxyl-carrier-protein:carbon-dioxide ligase (ADP-forming) | ATP + H2CO3 + Holo-[carboxylase] <-> ADP + Phosphate + H+ + Carboxybiotin-carboxyl-carrier protein | cytosol_0 | 6.3.4.14 | (kb|g.24954.CDS.2766) and (kb|g.24954.CDS.1152) | -
Acetyl-CoA:carbon-dioxide ligase (ADP-forming) | Acetyl-CoA + Carboxybiotin-carboxyl-carrier protein -> Malonyl-CoA + Holo-[carboxylase] | cytosol_0 | 6.4.1.2 | (kb|g.24954.CDS.5064) and (kb|g.24954.CDS.2199) | -
glycogen synthase (ADPGlc) | ADPglucose + glycogen(n-1) <-> ADP + Glycogen | cytosol_0 | 2.4.1.21 | kb|g.24954.CDS.1199 or kb|g.24954.CDS.2934 | -
1 4 alpha glucan branching enzyme | Phosphate + Glycogen <-> Glucose-1-phosphate + glycogen(n-1) | cytosol_0 | - | kb|g.24954.CDS.1348 or kb|g.24954.CDS.2200 or kb|g.24954.CDS.858 or kb|g.24954.CDS.1661 | -